AGORA2 Acinetobacter baumannii AB 908 12: Pyrimidine synthesis
Organism: Acinetobacter baumannii AB 908 12
9 reactions and 17 genes.

- 2 ATP + L-glutamine + H2O + Bicarbonate -> 2 ADP + Carbamoyl phosphate + L-glutamate + 2 H+ + phosphate in the cytosol. Carbamoyl-Phosphate Synthase (Glutamine-Hydrolysing) (EC 6.3.5.5), encoded by 1221266.3.2118_4.peg or 1221266.3.2119_1.peg.
- L-aspartate + Carbamoyl phosphate -> N-Carbamoyl-L-aspartate + H+ + phosphate in the cytosol. aspartate carbamoyltransferase (EC 2.1.3.2), encoded by 1221266.3.1954_5.peg.
- (S)-dihydroorotate + H2O <-> N-Carbamoyl-L-aspartate + H+ in the cytosol. Dihydroorotase (EC 3.5.2.3), encoded by 1221266.3.1805_6.peg or 1221266.3.1953_6.peg.
- ATP + L-glutamine + H2O + UTP -> ADP + CTP + L-glutamate + 2 H+ + phosphate in the cytosol. CTP Synthase (Glutamine) (EC 6.3.4.2), encoded by 1221266.3.1482_19.peg.
- (S)-dihydroorotate + Ubiquinone-8 -> Orotate + Ubiquinol-8 in the cytosol. dihydoorotic acid dehydrogenase (quinone8) (EC 1.3.5.2), encoded by 1221266.3.2692_12.peg.
- Orotate + 5-Phospho-alpha-D-ribose 1-diphosphate -> Orotidine 5-phosphate + Diphosphate in the cytosol. Orotidine-5-phosphate pyrophosphate phosphoribosyltransferase (EC 2.4.2.10), encoded by 1221266.3.276_13.peg.
- H+ + Orotidine 5-phosphate -> CO2 + UMP in the cytosol. Orotidine-5-Phosphate Decarboxylase (EC 4.1.1.23), encoded by 1221266.3.3209_14.peg.
- (S)-dihydroorotate + Menaquinone 8 -> Menaquinol 8 + Orotate in the cytosol. dihydroorotic acid (menaquinone-8) (EC 1.3.5.2), encoded by 1221266.3.2692_12.peg.
- alpha-D-Ribose 5-phosphate + uracil <-> H2O + Pseudouridine 5-phosphate in the cytosol. yUMP synthetase (EC 4.2.1.70), encoded by (B762_RS0116245 and (B762_RS0105265 or B762_RS0105875)) or (B762_RS0105150 and (B762_RS0112345 or B762_RS0105955) and B762_RS0117525 and unknown gene and B762_RS0117385 and unknown gene).

Genes: 1221266.3.1954_5.peg, 1221266.3.2118_4.peg, 1221266.3.2119_1.peg, 1221266.3.1482_19.peg, 1221266.3.2692_12.peg, 1221266.3.1805_6.peg, 1221266.3.1953_6.peg, 1221266.3.3209_14.peg, 1221266.3.276_13.peg, B762_RS0116245, B762_RS0105265, B762_RS0105875, B762_RS0105150, B762_RS0112345, B762_RS0105955, B762_RS0117525, B762_RS0117385